Arginine and proline metabolism in Pseudomonas putida KT2440
Subsystem of iJN1463_naringeninB12 (ivanmm25/FLYCOP_tools), a genome-scale metabolic model of Pseudomonas putida KT2440. It holds 40 reactions and 51 genes.
The model file names no subsystems; reactions are grouped by the subsystem or pathway that their identifiers have in BiGG, VMH, KEGG or MetaCyc, so a group may be only a fragment of its pathway.

1. Acetylornithine deacetylase (ACODA), EC 3.5.1.14, 3.5.1.16
   N2-Acetyl-L-ornithine + H2O → Acetate + Ornithine  (cytosol)
   Genes: PP_5186 or PP_1346

2. Ornithine carbamoyltransferase (OCBT), EC 2.1.3.3
   Carbamoyl phosphate + Ornithine → L-Citrulline + H+ + Phosphate  (cytosol)
   Genes: PP_1079 and PP_1000

3. Argininosuccinate synthase (ARGSS), EC 6.3.4.5
   ATP + L-Citrulline + L-Aspartate → AMP + N(omega)-(L-Arginino)succinate + H+ + Diphosphate  (cytosol)
   Genes: PP_1088

4. Argininosuccinate lyase (ARGSL), EC 4.3.2.1
   N(omega)-(L-Arginino)succinate ⇌ L-Arginine + Fumarate  (cytosol)
   Genes: PP_0184

5. Arginine decarboxylase (ARGDC), EC 4.1.1.19
   L-Arginine + H+ → Agmatine + CO2  (cytosol)
   Genes: PP_0567

6. Agmatinase (AGMT), EC 3.5.3.11
   Agmatine + H2O → Putrescine + Urea  (cytosol)
   Genes: PP_2196

7. Putrescine Transaminase (PTRCTA), EC 2.6.1.29, 2.6.1.82
   2-Oxoglutarate + Putrescine → 4-Aminobutanal + L-Glutamate  (cytosol)
   Genes: PP_5182 or PP_2180

8. Aminobutyraldehyde dehydrogenase (ABUTD), EC 1.2.1.-, 1.2.1.19, 1.2.1.3
   4-Aminobutanal + H2O + NAD+ → 4-Aminobutanoate + 2 H+ + NADH  (cytosol)
   Genes: PP_5278 or PP_1481 or PP_2801

9. 4-aminobutyrate transaminase (ABTA), EC 2.6.1.19
   4-Aminobutanoate + 2-Oxoglutarate → L-Glutamate + Succinic semialdehyde  (cytosol)
   Genes: PP_0214 or PP_4108

10. Acetylornithine transaminase (ACOTA), EC 2.6.1.11
   N2-Acetyl-L-ornithine + 2-Oxoglutarate ⇌ N-Acetyl-L-glutamate 5-semialdehyde + L-Glutamate  (cytosol)
   Genes: PP_4481

11. N-acetylornithine deacetylase (NACODA)
   N-Acetyl-L-glutamate 5-semialdehyde + H2O → Acetate + L-Glutamate 5-semialdehyde  (cytosol)
   Genes: PP_5186

12. L-glutamate 5-semialdehyde dehydratase (spontaneous) (G5SADs)
   L-Glutamate 5-semialdehyde → 1-Pyrroline-5-carboxylate + H+ + H2O  (cytosol)
   Genes: PP_s0001

13. 1-pyrroline-5-carboxylate dehydrogenase (P5CD), EC 1.2.1.88, 1.5.1.12
   1-Pyrroline-5-carboxylate + 2 H2O + NAD+ → L-Glutamate + H+ + NADH  (cytosol)
   Genes: PP_4947

14. Glutamate 5-kinase (GLU5K), EC 2.7.2.11
   ATP + L-Glutamate → ADP + L-Glutamate 5-phosphate  (cytosol)
   Genes: PP_0691

15. 2-keto-4-methylthiobutyrate transamination (UNK3), EC 2.6.1.5, 2.6.1.57
   2-keto-4-methylthiobutyrate + L-Glutamate → 2-Oxoglutarate + L-Methionine  (cytosol)
   Genes: PP_3590 or PP_1972

16. Succinylornithine transaminase (SOTA), EC 2.6.1.81
   2-Oxoglutarate + N2-Succinyl-L-ornithine → L-Glutamate + N2-Succinyl-L-glutamate 5-semialdehyde  (cytosol)
   Genes: PP_4481

17. N-acetylglutamate synthase (ACGS), EC 2.3.1.1
   Acetyl-CoA + L-Glutamate → N-Acetyl-L-glutamate + CoA + H+  (cytosol)
   Genes: PP_5185

18. Acetylglutamate kinase (ACGK), EC 2.7.2.8
   N-Acetyl-L-glutamate + ATP → N-Acetyl-L-glutamyl 5-phosphate + ADP  (cytosol)
   Genes: PP_5289

19. N-acetyl-g-glutamyl-phosphate reductase (AGPR), EC 1.2.1.38
   N-Acetyl-L-glutamate 5-semialdehyde + NADP+ + Phosphate ⇌ N-Acetyl-L-glutamyl 5-phosphate + H+ + NADPH  (cytosol)
   Genes: PP_3633 or PP_0432

20. Succinylglutamic semialdehyde dehydrogenase (SGSAD), EC 1.2.1.71
   H2O + NAD+ + N2-Succinyl-L-glutamate 5-semialdehyde → 2 H+ + NADH + N2-Succinyl-L-glutamate  (cytosol)
   Genes: PP_4478

21. Succinylglutamate desuccinylase (SGDS), EC 3.5.1.96
   H2O + N2-Succinyl-L-glutamate → L-Glutamate + Succinate  (cytosol)
   Genes: PP_4475

22. Pyrroline-5-carboxylate reductase (P5CR), EC 1.5.1.2
   1-Pyrroline-5-carboxylate + 2 H+ + NADPH → NADP+ + L-Proline  (cytosol)
   Genes: PP_5095 or PP_3778

23. Proline dehydrogenase (PROD2), EC 1.5.-.-, 1.5.99.8
   FAD + L-Proline → 1-Pyrroline-5-carboxylate + FADH2 + H+  (cytosol)
   Genes: PP_4947

24. Succinate-semialdehyde dehydrogenase (NAD) (SSALx), EC 1.2.1.16, 1.2.1.24
   H2O + NAD+ + Succinic semialdehyde → 2 H+ + NADH + Succinate  (cytosol)
   Genes: PP_3151

25. Succinate-semialdehyde dehydrogenase (NADP) (SSALy), EC 1.2.1.16, 1.2.1.79
   H2O + NADP+ + Succinic semialdehyde → 2 H+ + NADPH + Succinate  (cytosol)
   Genes: PP_0213 or PP_2488 or PP_3151 or PP_4422

26. L Arginine pyruvate transaminase (ARUH), EC 2.6.1.84
   L-Arginine + Pyruvate ⇌ L-Alanine + 2-Oxoarginine  (cytosol)
   Genes: PP_3721

27. Oxoarginine decarboxylase (OARGDC), EC 4.1.1.75
   H+ + 2-Oxoarginine → CO2 + 4-Guanidinobutanal  (cytosol)
   Genes: PP_1394 or PP_3723

28. 4 Guanidinobutanoate (GDBTALDH), EC 1.2.1.54
   4-Guanidinobutanal + H2O + NAD+ → 4 Guanidinobutanoate + 2 H+ + NADH  (cytosol)
   Genes: PP_5278

29. 4-Guanidinobutanoate amidinohydrolase (GUDBUTNAH), EC 3.5.3.7
   4 Guanidinobutanoate + H2O → 4-Aminobutanoate + Urea  (cytosol)
   Genes: PP_4523

30. Arginine deiminase (ARGDI), EC 3.5.3.6
   L-Arginine + H+ + H2O → L-Citrulline + Ammonium  (cytosol)
   Genes: PP_1001

31. Ornithine carbamoyltransferase  catabolic (OCBT2i)
   L-Citrulline + H+ + Phosphate → Carbamoyl phosphate + Ornithine  (cytosol)
   Genes: PP_1000

32. Ornithine cyclodeaminase (ORNCD), EC 4.3.1.12
   Ornithine → Ammonium + L-Proline  (cytosol)
   Genes: PP_3190 or PP_3533 or PP_4431

33. Ornithine Decarboxylase (ORNDC), EC 4.1.1.17
   H+ + Ornithine → CO2 + Putrescine  (cytosol)
   Genes: PP_0864

34. Arginine racemase (ARGR)
   L-Arginine ⇌ D-Arginine  (cytosol)
   Genes: PP_3722

35. Arginine succinyltransferase (AST), EC 2.3.1.109
   L-Arginine + Succinyl-CoA → CoA + H+ + N2-Succinyl-L-arginine  (cytosol)
   Genes: PP_4479 and PP_4480

36. Succinylarginine dihydrolase (SADH), EC 3.5.3.23
   2 H+ + 2 H2O + N2-Succinyl-L-arginine → CO2 + 2 Ammonium + N2-Succinyl-L-ornithine  (cytosol)
   Genes: PP_4477

37. Aminopeptidase (pro-gly) (AMPTASEPG)
   H2O + L-Prolinylglycine → Glycine + L-Proline  (cytosol)
   Genes: PP_0980 or PP_2017

38. Arginine decarboxylase (ARGDCpp), EC 4.1.1.19
   L-Arginine + H+ → Agmatine + CO2  (periplasm)
   Genes: PP_0567

39. Carbamoyl-phosphate synthase (glutamine-hydrolysing) (CBPS), EC 6.3.5.5
   2 ATP + L-Glutamine + Bicarbonate + H2O → 2 ADP + Carbamoyl phosphate + L-Glutamate + 2 H+ + Phosphate  (cytosol)
   Genes: PP_4723 and PP_4724

40. 5-methylthioribose-1-phosphate isomerase (MTRI), EC 5.3.1.23
   5-Methylthio-5-deoxy-D-ribose 1-phosphate ⇌ 5-Methylthio-5-deoxy-D-ribulose 1-phosphate  (cytosol)
   Genes: PP_1766